# Cardiolipin Biosynthesis CL(i-13:0/i-13:0/i-14:0/i-18:0) (SMP0057362, PW058283)

Organism: Homo sapiens
Category: Disease

## Description
Cardiolipin (CL) is an important component of the inner mitochondrial membrane where it constitutes about 20% of the total lipid composition. It is essential for the optimal function of numerous enzymes that are involved in mitochondrial energy metabolism. (Wikipedia) Cardiolipin biosynthesis occurs mainly in the mitochondria, but there also exists an alternative synthesis route for CDP-diacylglycerol that takes place in the endoplasmic reticulum. This second route may supplement this pathway. All membrane-localized enzymes are coloured dark green in the image. First, dihydroxyacetone phosphate (or glycerone phosphate) from glycolysis is used by the cytosolic enzyme glycerol-3-phosphate dehydrogenase [NAD(+)] to synthesize sn-glycerol 3-phosphate. Second, the mitochondrial outer membrane enzyme glycerol-3-phosphate acyltransferase esterifies an acyl-group to the sn-1 position of sn-glycerol 3-phosphate to form 1-acyl-sn-glycerol 3-phosphate (lysophosphatidic acid or LPA). Third, the enzyme 1-acyl-sn-glycerol-3-phosphate acyltransferase converts LPA into phosphatidic acid (PA or 1,2-diacyl-sn-glycerol 3-phosphate) by esterifying an acyl-group to the sn-2 position of the glycerol backbone. PA is then transferred to the inner mitochondrial membrane to continue cardiolipin synthesis. Fourth, magnesium-dependent phosphatidate cytidylyltransferase catalyzes the conversion of PA into CDP-diacylglycerol. Fifth, CDP-diacylglycerol--glycerol-3-phosphate 3-phosphatidyltransferase synthesizes phosphatidylglycerophosphate (PGP). Sixth, phosphatidylglycerophosphatase and protein-tyrosine phosphatase dephosphorylates PGP to form phosphatidylglycerol (PG). Last, cardiolipin synthase catalyzes the synthesis of cardiolipin by transferring a phosphatidyl group from a second CDP-diacylglycerol to PG. It requires a divalent metal cation cofactor. Newly synthesized cardiolipins undergo remodeling, a process carried out by the enzyme tafazzin. A mutated tafazzin gene disrupts this post-synthetic remodeling and causes Barth syndrome (BTHS), an X-linked human disease (PMID: 16973164). BTHS patients seem to lack acyl specificity and consequently, many potential cardiolipin species can exist (PMID: 16226238).

## Steps
1. NADH + Dihydroxyacetone phosphate + Hydrogen Ion => NAD + Glycerol 3-phosphate; catalyst: Glycerol-3-phosphate dehydrogenase [NAD(+)], cytoplasmic (GPD1)
2. Isotridecanoyl-CoA + Glycerol 3-phosphate => Coenzyme A + LPA(i-13:0/0:0); catalyst: Glycerol-3-phosphate acyltransferase 1, mitochondrial (GPAM)
3. LPA(i-13:0/0:0) + Isotridecanoyl-CoA => Coenzyme A + PA(i-13:0/i-13:0); catalyst: 1-acyl-sn-glycerol-3-phosphate acyltransferase epsilon (AGPAT5)
4. Cytidine triphosphate + PA(i-13:0/i-13:0) => CDP-DG(i-13:0/i-13:0) + Pyrophosphate; catalyst: Phosphatidate cytidylyltransferase 2 (CDS2); EC 2.7.7.41
5. CDP-DG(i-13:0/i-13:0) + Glycerol 3-phosphate => Cytidine monophosphate + PGP(i-13:0/i-13:0); catalyst: CDP-diacylglycerol--glycerol-3-phosphate 3-phosphatidyltransferase, mitochondrial (PGS1); EC 2.7.8.5
6. Water + PGP(i-13:0/i-13:0) => Phosphate + PG(i-13:0/i-13:0); catalyst: Phosphatidylglycerophosphatase and protein-tyrosine phosphatase 1 (PTPMT1)
7. CDP-DG(i-14:0/i-18:0) + PG(i-13:0/i-13:0) => Cytidine monophosphate + CL(i-13:0/i-13:0/i-14:0/i-18:0); catalyst: Cardiolipin synthase (CRLS1)

## Linked pathways
Glycolysis via Dihydroxyacetone phosphate

## Proteins
Phosphatidate cytidylyltransferase 2 (CDS2, O95674); Cardiolipin synthase (CRLS1, Q9UJA2); CDP-diacylglycerol--glycerol-3-phosphate 3-phosphatidyltransferase, mitochondrial (PGS1, Q32NB8); Glycerol-3-phosphate acyltransferase 1, mitochondrial (GPAM, Q9HCL2); Glycerol-3-phosphate dehydrogenase [NAD(+)], cytoplasmic (GPD1, P21695); Phosphatidylglycerophosphatase and protein-tyrosine phosphatase 1 (PTPMT1, Q8WUK0); 1-acyl-sn-glycerol-3-phosphate acyltransferase epsilon (AGPAT5, Q9NUQ2)

## Metabolites
CDP-DG(i-13:0/i-13:0); CDP-DG(i-14:0/i-18:0); CL(i-13:0/i-13:0/i-14:0/i-18:0); Coenzyme A; Cytidine monophosphate; Cytidine triphosphate; Dihydroxyacetone phosphate; Glycerol 3-phosphate; Hydrogen Ion; Isotridecanoyl-CoA; LPA(i-13:0/0:0); NAD; NADH; PA(i-13:0/i-13:0); PG(i-13:0/i-13:0); PGP(i-13:0/i-13:0); Phosphate; Pyrophosphate; Water

## References
PMID 16678169, PMID 21173190, PMID 22409430, PMID 18238778, PMID 16460752, PMID 24549054, PMID 7772607, PMID 14702039, PMID 17974005